Cardiolipin Biosynthesis CL(a-13:0/i-19:0/i-14:0/i-20:0)[rac] (SMP0467976)

Organism: Homo sapiens
Category: Metabolite Pathway / Metabolic

Description
Cardiolipin (CL) is an important component of the inner mitochondrial membrane where it constitutes about 20% of the total lipid composition. It is essential for the optimal function of numerous enzymes that are involved in mitochondrial energy metabolism (Wikipedia). Cardiolipin biosynthesis occurs mainly in the mitochondria, but there also exists an alternative synthesis route for CDP-diacylglycerol that takes place in the endoplasmic reticulum. This second route may supplement this pathway. All membrane-localized enzymes are coloured dark green in the image. First, dihydroxyacetone phosphate (or glycerone phosphate) from glycolysis is used by the cytosolic enzyme glycerol-3-phosphate dehydrogenase [NAD(+)] to synthesize sn-glycerol 3-phosphate. Second, the mitochondrial outer membrane enzyme glycerol-3-phosphate acyltransferase esterifies an acyl-group to the sn-1 position of sn-glycerol 3-phosphate to form 1-acyl-sn-glycerol 3-phosphate (lysophosphatidic acid or LPA). Third, the enzyme 1-acyl-sn-glycerol-3-phosphate acyltransferase converts LPA into phosphatidic acid (PA or 1,2-diacyl-sn-glycerol 3-phosphate) by esterifying an acyl-group to the sn-2 position of the glycerol backbone. PA is then transferred to the inner mitochondrial membrane to continue cardiolipin synthesis. Fourth, magnesium-dependent phosphatidate cytidylyltransferase catalyzes the conversion of PA into CDP-diacylglycerol. Fifth, CDP-diacylglycerol--glycerol-3-phosphate 3-phosphatidyltransferase synthesizes phosphatidylglycerophosphate (PGP). Sixth, phosphatidylglycerophosphatase and protein-tyrosine phosphatase dephosphorylates PGP to form phosphatidylglycerol (PG). Last, cardiolipin synthase catalyzes the synthesis of cardiolipin by transferring a phosphatidyl group from a second CDP-diacylglycerol to PG. It requires a divalent metal cation cofactor.

References
PMID 16678169, PMID 21173190, PMID 22409430, PMID 16460752, PMID 24549054, PMID 7772607, PMID 14702039, PMID 17974005